Lysine biosynthesis in Bacteroidales bacterium UBA3300
Subsystem of 1950481.0 (lanl/friendlyNets), a genome-scale metabolic model of Bacteroidales bacterium UBA3300. It holds 11 reactions and 11 genes.
The model file names no subsystems; reactions are grouped by the subsystem or pathway that their identifiers have in BiGG, VMH, KEGG or MetaCyc, so a group may be only a fragment of its pathway.

reaction | equation | compartment | EC | gene rule | PMID
rxn01663_c0: N6-(L-1,3-Dicarboxypropyl)-L-lysine:NADP+ oxidoreductase | NADP + Saccharopine + H2O <=> NADPH + 2-Aminoadipate 6-semialdehyde + L-Glutamate + H+ | cytosol | 1.5.1.10 | MDA3821529.1 | -
rxn03087_c0: N-Succinyl-L-2,6-diaminoheptanedioate:2-oxoglutarate amino-transferase | L-Glutamate + N-Succinyl-L-2-amino-6-oxopimelate => 2-Oxoglutarate + N-Succinyl-L-2,6-diaminopimelate | cytosol | 2.6.1.17 | - | -
rxn01973_c0: N-Succinyl-LL-2,6-diaminoheptanedioate amidohydrolase | N-Succinyl-L-2,6-diaminopimelate + H2O <=> LL-2,6-Diaminopimelate + Succinate | cytosol | 3.5.1.18 | MDA3823618.1 | -
rxn01974_c0: LL-2,6-Diaminoheptanedioate 2-epimerase | LL-2,6-Diaminopimelate => meso-2,6-Diaminopimelate | cytosol | 5.1.1.7 | - | -
rxn02011_c0: UDP-N-acetylmuramoyl-L-alanyl-D-glutamate:(L)-meso-2,6-diaminoheptanedioate gamma-ligase (ADP-forming) | meso-2,6-Diaminopimelate + UDP-N-acetylmuramoyl-L-alanyl-D-glutamate + ATP => UDP-N-acetylmuramoyl-L-alanyl-D-gamma-glutamyl-meso-2-6-diaminopimelate + ADP + Phosphate + H+ | cytosol | 6.3.2.13 | MDA3823565.1 | -
rxn03164_c0: UDP-N-acetylmuramoyl-L-alanyl-D-glutamyl-meso-2,6-diaminoheptanedioate:D-alanyl-D-alanine ligase(ADP-forming) | ATP + Ala-Ala + UDP-N-acetylmuramoyl-L-alanyl-D-gamma-glutamyl-meso-2-6-diaminopimelate => ADP + Phosphate + H+ + UDP-N-acetylmuramoyl-L-alanyl-D-glutamyl-6-carboxy-L-lysyl-D-alanyl- D-alanine | cytosol | 6.3.2.10, 6.3.2.15 | MDA3823062.1 or MDA3821583.1 or MDA3823487.1 | -
rxn00313_c0: meso-2,6-diaminoheptanedioate carboxy-lyase (L-lysine-forming) | H+ + meso-2,6-Diaminopimelate => CO2 + L-Lysine | cytosol | 4.1.1.20 | MDA3823576.1 or MDA3823833.1 or MDA3823953.1 | -
rxn40037_c0: L-aspartate-4-semialdehyde hydro-lyase [adding pyruvate and cyclizing; (2S,4S)-4-hydroxy-2,3,4,5-tetrahydrodipicolinate-forming] | Pyruvate + L-Aspartate4-semialdehyde <=> (2S,4S)-4-Hydroxy-2,3,4,5-tetrahydrodipicolinate + H2O + H+ | cytosol | 4.3.3.7 | MDA3823982.1 | -
rxn03012_c0: rxn03012 | L-2-Amino-6-oxopimelate => H2O + H+ + tetrahydrodipicolinate | cytosol | 3.5.99.- | - | -
rxn03031_c0: Succinyl-CoA:2,3,4,5-tetrahydropyridine-2,6-dicarboxylate N-succinyltransferase | tetrahydrodipicolinate + H2O + Succinyl-CoA => N-Succinyl-L-2-amino-6-oxopimelate + CoA | cytosol | 2.3.1.117 | MDA3822907.1 | -
rxn02929_c0: 2,3,4,5-Tetrahydrodipicolinate:NADP+ oxidoreductase | NADPH + H+ + Dihydrodipicolinate => NADP + tetrahydrodipicolinate | cytosol | 1.3.1.26 | - | -

Genes: MDA3821529.1, MDA3823565.1, MDA3823576.1, MDA3823833.1, MDA3823953.1, MDA3823062.1, MDA3821583.1, MDA3823487.1, MDA3822907.1, MDA3823618.1, MDA3823982.1